One subsystem of AGORA2 Enterococcus faecalis B3126, a genome-scale metabolic model of Enterococcus faecalis B3126, version 2.01: 14 reactions and 7 genes.

1. (S)-2-methylbutanoyl-CoA:enzyme N6-(dihydrolipoyl)lysine S-(2-methylbutanoyl)transferase, EC 2.3.1.168
   2-methylbutanoyl-CoA(4-) + dihydrolipoamide <=> S-(2-Methylbutanoyl)-dihydrolipoamide + CoA  (cytosol)
   Genes: SAU_RS12480
   MetaNetX MNXR80058

2. 3-methylbutanoyl-CoA:enzyme N6-(dihydrolipoyl)lysine, EC 2.3.1.168
   dihydrolipoamide + Isovaleryl-CoA <=> S-(2-Methylbutanoyl)-dihydrolipoamide + CoA  (cytosol)
   Genes: SAU_RS12480
   MetaNetX MNXR80105

3. LPAMMBT2, EC 1.2.4.4
   2-Methyl-1-hydroxybutyl-TPP + lipoamide <=> S-(2-Methylbutanoyl)-dihydrolipoamide + Thiamine diphosphate  (cytosol)
   Genes: SAU_RS12485 and SAU_RS12490
   MetaNetX MNXR80309

4. Branched-chain alpha-keto acid dehydrogenase, E1 component, beta subunit (EC 1.2.4.4)
   3-methyl-2-oxobutanoate + H+ + Thiamine diphosphate => 2-Methyl-1-hydroxypropyl-TPP + CO2  (cytosol)
   Genes: SAU_RS12490 and SAU_RS12485
   MetaNetX MNXR75110

5. LPAMMPT, EC 1.2.4.4
   2-Methyl-1-hydroxypropyl-TPP + lipoamide <=> S-(2-Methylpropanoyl)-dihydrolipoamide + Thiamine diphosphate  (cytosol)
   Genes: SAU_RS12490 and SAU_RS12485
   MetaNetX MNXR80306

6. 2-methylpropanoyl-coa[c]:enzyme N6-(dihydrolipoyl)lysine, EC 2.3.1.168
   dihydrolipoamide + isobutyryl-CoA(4-) <=> S-(2-Methylpropanoyl)-dihydrolipoamide + CoA  (cytosol)
   Genes: SAU_RS12480
   MetaNetX MNXR79575

7. 3 methyl 2 oxopentanoate decarboxylase, EC 1.2.4.4
   3-methyl-2-oxopentanoate + H+ + Thiamine diphosphate => 2-Methyl-1-hydroxybutyl-TPP + CO2  (cytosol)
   Genes: SAU_RS12490 and SAU_RS12485
   MetaNetX MNXR80308

8. 4-methyl-2-oxopentanoate decarboxylase, EC 1.2.4.4
   4-methyl-2-oxopentanoate + H+ + Thiamine diphosphate => 3-Methyl-1-hydroxybutyl-TPP + CO2  (cytosol)
   Genes: SAU_RS12485 and SAU_RS12490
   MetaNetX MNXR75112

9. LPAMMBT, EC 1.2.4.4
   3-Methyl-1-hydroxybutyl-TPP + lipoamide <=> S-(3-Methylbutanoyl)-dihydrolipoamide + Thiamine diphosphate  (cytosol)
   Genes: SAU_RS12485 and SAU_RS12490
   MetaNetX MNXR80307

10. pyruvatethiamin diphosphate acetaldehydetransferase, EC 2.2.1.6
   H+ + Pyruvate + Thiamine diphosphate => CO2 + Hydroxy ethyl Thiamin diphosphate  (cytosol)
   Genes: SAU_RS10340 or (SAU_RS11035 and SAU_RS11030)
   MetaNetX MNXR73600

11. Lipoamide synthase, EC 1.2.4.1
   S-Acetyldihydrolipoamide + Thiamine diphosphate => Hydroxy ethyl Thiamin diphosphate + lipoamide  (cytosol)
   Genes: SAU_RS11035 and SAU_RS11030
   MetaNetX MNXR79609

12. Isoleucine Transaminase, EC 2.6.1.42
   2-Oxoglutarate + L-isoleucine <=> 3-methyl-2-oxopentanoate + L-glutamate  (cytosol)
   Genes: 1157364.3.1757_18.peg
   Rhea 24804; KEGG R02199; MetaNetX MNXR96228

13. Leucine Transaminase, EC 2.6.1.42, 2.6.1.6, 2.6.1.67
   2-Oxoglutarate + L-leucine <=> 4-methyl-2-oxopentanoate + L-glutamate  (cytosol)
   Genes: 1157364.3.1757_18.peg
   Rhea 18324; KEGG R01090; MetaNetX MNXR96229

14. Valine Transaminase, EC 2.6.1.42, 2.6.1.6
   2-Oxoglutarate + L-valine <=> 3-methyl-2-oxobutanoate + L-glutamate  (cytosol)
   Genes: 1157364.3.1757_18.peg
   KEGG R01214; MetaNetX MNXR96230

Genes: SAU_RS12480, SAU_RS12490, SAU_RS12485, SAU_RS10340, SAU_RS11035, SAU_RS11030, 1157364.3.1757_18.peg

Subsystem: Valine, leucine, and isoleucine metabolism